Phosphotransferase system (PTS) - Aminobacter sp. MDW-2
KEGG pathway amiw02060
Organism: Aminobacter sp. MDW-2 (Prokaryotes > Bacteria > Alphaproteobacteria > Aminobacter)
Genes are placed on KEGG's reference pathway by orthology. The organism may not use every step.
Only part of this genome's gene assignments is listed here.
Class: Environmental Information Processing > Membrane transport

Interactions and regulation (reference wiring, genes placed by orthology):
Nitrogen is linked to ptsN (relation type not given).

Genes:
ptsN (H5P29_01525): nitrogen PTS system EIIA component [K02806; EC 2.7.1.-]
